Valine, leucine, and isoleucine metabolism in Acinetobacter lwoffii WJ10621
Subsystem of AGORA2 Acinetobacter lwoffii WJ10621, a genome-scale metabolic model of Acinetobacter lwoffii WJ10621, version 2.01. It holds 32 reactions and 34 genes.

1. acyl-CoA dehydrogenase (Isobutiryl-CoA) (ACOADH2), EC 1.3.8.1
   2 isobutyryl-CoA(4-) + O2 → 2 2-Methylprop-2-enoyl-CoA + 2 Water  (cytosol)
   Genes: g.23426.CDS.515 or g.23426.CDS.892
   MetaNetX MNXR428

2. 2-Methylpropanoyl-coa[c]:(acceptor) 2,3-oxidoreductase (IBCOAMPO), EC 1.3.8.1, 1.3.8.7, 1.3.99.12
   Flavin adenine dinucleotide oxidized + isobutyryl-CoA(4-) ⇌ 2-Methylprop-2-enoyl-CoA + Flavin adenine dinucleotide reduced  (cytosol)
   Genes: g.23426.CDS.673 or g.23426.CDS.130
   MetaNetX MNXR81485

3. dihydroxy-acid dehydratase (2,3-dihydroxy-3-methylbutanoate) (DHAD1), EC 4.2.1.9
   (R)-2,3-Dihydroxy-3-methylbutanoate → 3-methyl-2-oxobutanoate + Water  (cytosol)
   Genes: 1046625.3.125.peg
   MetaNetX MNXR68691

4. 3-methyl-2-oxobutanoate synthase (3MOBS), EC 2.3.3.13, 4.1.3.12
   3-Carboxy-3-hydroxy-4-methylpentanoate + Coenzyme A + proton ⇌ 3-methyl-2-oxobutanoate + Acetyl-CoA + Water  (cytosol)
   Genes: 1046625.3.1466.peg
   MetaNetX MNXR3135

5. Valine Transaminase (VALTA), EC 2.6.1.42, 2.6.1.6
   2-Oxoglutarate + L-valine ⇌ 3-methyl-2-oxobutanoate + L-glutamate  (cytosol)
   Genes: 1046625.3.2162_18.peg
   KEGG R01214; MetaNetX MNXR96230

6. Isoleucine Transaminase (ILETA), EC 2.6.1.42
   2-Oxoglutarate + L-isoleucine ⇌ 3-methyl-2-oxopentanoate + L-glutamate  (cytosol)
   Genes: 1046625.3.2162_18.peg
   Rhea 24804; KEGG R02199; MetaNetX MNXR96228

7. 2-oxoisovalerate dehydrogenase (acylating; 3-methyl-2-oxopentanoate) (OIVD3), EC 1.2.1.25
   3-methyl-2-oxopentanoate + Coenzyme A + Nicotinamide adenine dinucleotide → 2-methylbutanoyl-CoA(4-) + Carbon dioxide + Nicotinamide adenine dinucleotide - reduced  (cytosol)
   MetaNetX MNXR79602

8. (S)-2-methylbutanoyl-coa[c]:acceptor 2,3-oxidoreductase (2MECOAOX), EC 1.3.8.1, 1.3.8.7, 1.3.99.12
   2-methylbutanoyl-CoA(4-) + Flavin adenine dinucleotide oxidized ⇌ 2-methylcrotonoyl-CoA(4-) + Flavin adenine dinucleotide reduced  (cytosol)
   Genes: g.23426.CDS.130 or g.23426.CDS.673
   MetaNetX MNXR81481

9. (S)-2-methylbutanoyl-CoA:oxygen 2,3-oxidoreductase (ACOAD20), EC 1.3.8.1
   2 2-methylbutanoyl-CoA(4-) + O2 → 2 2-methylcrotonoyl-CoA(4-) + 2 Water  (cytosol)
   Genes: (g.23426.CDS.992 or g.23426.CDS.575 or g.23426.CDS.2834 or g.23426.CDS.108) or (g.23426.CDS.892 or g.23426.CDS.515)
   MetaNetX MNXR79601

10. Leucine Transaminase (LEUTA), EC 2.6.1.42, 2.6.1.6, 2.6.1.67
   2-Oxoglutarate + L-leucine ⇌ 4-methyl-2-oxopentanoate + L-glutamate  (cytosol)
   Genes: 1046625.3.2162_18.peg
   Rhea 18324; KEGG R01090; MetaNetX MNXR96229

11. 2-oxoisovalerate dehydrogenase (acylating; 4-methyl-2-oxopentaoate) (OIVD1r), EC 1.2.1.25
   4-methyl-2-oxopentanoate + Coenzyme A + Nicotinamide adenine dinucleotide ⇌ Carbon dioxide + Isovaleryl-CoA + Nicotinamide adenine dinucleotide - reduced  (cytosol)
   MetaNetX MNXR3955

12. 3-Methylbutanoyl-CoA:(acceptor) 2,3-oxidoreductase (ACOAD8), EC 1.3.8.4
   Flavin adenine dinucleotide oxidized + Isovaleryl-CoA ⇌ 3-methylbut-2-enoyl-CoA(4-) + Flavin adenine dinucleotide reduced  (cytosol)
   Genes: g.23426.CDS.1393
   MetaNetX MNXR81484

13. Methylcrotonyl-CoA carboxylase (MCCCr), EC 6.4.1.4
   3-methylbut-2-enoyl-CoA(4-) + ATP + Bicarbonate ⇌ trans-3-methylglutaconyl-CoA(5-) + ADP + proton + hydrogenphosphate  (cytosol)
   Genes: g.23426.CDS.1239 or (g.23426.CDS.1473 and unknown gene)
   MetaNetX MNXR3438

14. (S)-3-Hydroxy-3-methylglutaryl-CoA hydro-lyase (MGCOAH), EC 4.2.1.18
   Hydroxymethylglutaryl-CoA ⇌ trans-3-methylglutaconyl-CoA(5-) + Water  (cytosol)
   Genes: g.23426.CDS.1271 or g.23426.CDS.1271
   MetaNetX MNXR3519

15. 3 hydroxyisobutyrate dehydrogenase (HIBD), EC 1.1.1.31
   3-hydroxy-2-methylpropanoate + Nicotinamide adenine dinucleotide → 2-methyl-3-oxopropanoate + proton + Nicotinamide adenine dinucleotide - reduced  (cytosol)
   Genes: g.23426.CDS.2964 or g.23426.CDS.1521 or g.23426.CDS.1260 or g.23426.CDS.1632
   MetaNetX MNXR2960

16. (2R,3S)-3-methylmalate:NAD+ oxidoreductase (IPMD2)
   D-erythro-3-Methylmalate + Nicotinamide adenine dinucleotide → 2-Oxobutanoate + Carbon dioxide + Nicotinamide adenine dinucleotide - reduced  (cytosol)
   Genes: 1046625.3.1410.peg

17. (S)-2-Aceto-2-hydroxybutanoate pyruvate-lyase (carboxylating) (ACHBPL), EC 2.2.1.6
   2-Oxobutanoate + Hydroxy ethyl Thiamin diphosphate ⇌ (S)-2-Aceto-2-hydroxybutanoate + Thiamine diphosphate  (cytosol)
   Genes: 1046625.3.2193_7.peg or 1046625.3.2194_6.peg
   MetaNetX MNXR79679

18. (S)-2-Aceto-2-hydroxybutanoate isomerase (2AHBUTI), EC 1.1.1.86, 5.4.99.3
   (S)-2-Aceto-2-hydroxybutanoate ⇌ (R)-3-Hydroxy-3-methyl-2-oxopentanoate  (cytosol)
   Genes: g.23426.CDS.2481 or g.23426.CDS.2481
   MetaNetX MNXR76597

19. (R)-2,3-Dihydroxy-3-methylpentanoate:NADP+ oxidoreductase (23DHMPO), EC 1.1.1.86
   (R)-2,3-Dihydroxy-3-methylpentanoate + Nicotinamide adenine dinucleotide phosphate ⇌ (R)-3-Hydroxy-3-methyl-2-oxopentanoate + proton + Nicotinamide adenine dinucleotide phosphate - reduced  (cytosol)
   Genes: g.23426.CDS.2481 or g.23426.CDS.2481
   MetaNetX MNXR83171

20. ketol-acid reductoisomerase (2-Acetolactate) (KARA2), EC 1.1.1.86
   (S)-2-Aceto-2-hydroxybutanoate + proton + Nicotinamide adenine dinucleotide phosphate - reduced ⇌ (R)-2,3-Dihydroxy-3-methylpentanoate + Nicotinamide adenine dinucleotide phosphate  (cytosol)
   Genes: 1046625.3.2192.peg

21. Dihydroxy-acid dehydratase (2,3-dihydroxy-3-methylpentanoate) (DHAD2), EC 4.2.1.9
   (R)-2,3-Dihydroxy-3-methylpentanoate → 3-methyl-2-oxopentanoate + Water  (cytosol)
   Genes: 1046625.3.125.peg
   MetaNetX MNXR79704

22. pyruvatethiamin diphosphate acetaldehydetransferase (ACLS_a), EC 2.2.1.6
   proton + Pyruvate + Thiamine diphosphate → Carbon dioxide + Hydroxy ethyl Thiamin diphosphate  (cytosol)
   Genes: 1046625.3.peg.2193 or 1046625.3.peg.2194
   MetaNetX MNXR73600

23. 2-Acetolactate pyruvate-lyase (carboxylating) (ACLS_b), EC 2.2.1.6
   (S)-2-Acetolactate + Thiamine diphosphate ⇌ Hydroxy ethyl Thiamin diphosphate + Pyruvate  (cytosol)
   Genes: 1046625.3.2193_7.peg or 1046625.3.2194_6.peg
   MetaNetX MNXR70454

24. 3-isopropylmalate dehydrogenase (EC 1.1.1.85) (IPMDr)
   3-Carboxy-2-hydroxy-4-methylpentanoate + Nicotinamide adenine dinucleotide ⇌ 3-Carboxy-4-methyl-2-oxopentanoate + proton + Nicotinamide adenine dinucleotide - reduced  (cytosol)
   Genes: 1046625.3.1410.peg
   MetaNetX MNXR3132

25. 2-Oxo-4-methyl-3-carboxypentanoate decarboxylation (OMCDC), EC 1.1.1.85
   3-Carboxy-4-methyl-2-oxopentanoate + proton → 4-methyl-2-oxopentanoate + Carbon dioxide  (cytosol)
   MetaNetX MNXR3962

26. 3-isopropylmalate dehydratase (IPPMIa), EC 4.2.1.33
   3-Carboxy-2-hydroxy-4-methylpentanoate ⇌ 2-Isopropylmaleate + Water  (cytosol)
   Genes: 1046625.3.1406_15.peg or 1046625.3.1407_16.peg
   MetaNetX MNXR3134

27. 2-isopropylmalate hydratase (IPPMIb), EC 4.2.1.33
   2-Isopropylmaleate + Water ⇌ 3-Carboxy-3-hydroxy-4-methylpentanoate  (cytosol)
   Genes: 1046625.3.1406_15.peg or 1046625.3.1407_16.peg
   MetaNetX MNXR3133

28. ketol-acid reductoisomerase (2,3-dihydroxy-3-methylbutanoate) (KARA1), EC 1.1.1.86
   (R)-2,3-Dihydroxy-3-methylbutanoate + Nicotinamide adenine dinucleotide phosphate ⇌ (S)-2-Acetolactate + proton + Nicotinamide adenine dinucleotide phosphate - reduced  (cytosol)
   Genes: 1046625.3.2192.peg
   MetaNetX MNXR69294

29. (S)-2-Acetolactate isomerase (ALACI), EC 5.4.99.3, 1.1.1.86
   (S)-2-Acetolactate ⇌ 2-Oxo-3-hydroxyisovalerate  (cytosol)
   Genes: 1046625.3.2192.peg
   MetaNetX MNXR74397

30. ketol-acid reductoisomerase (2,3-dihydroxy-3-methylbutanoate) (KARA3), EC 1.1.1.86
   (R)-2,3-Dihydroxy-3-methylbutanoate + Nicotinamide adenine dinucleotide phosphate ⇌ 2-Oxo-3-hydroxyisovalerate + proton + Nicotinamide adenine dinucleotide phosphate - reduced  (cytosol)
   Genes: 1046625.3.2192.peg
   MetaNetX MNXR74267

31. 2-Methylacetyl-CoA thiolase (MACCOAT), EC 2.3.1.16
   2-methylacetoacetyl-CoA(4-) + Coenzyme A → Acetyl-CoA + Propanoyl-CoA  (cytosol)
   Genes: g.23426.CDS.59 or g.23426.CDS.1168 or g.23426.CDS.2977 or g.23426.CDS.493 or g.23426.CDS.2946 or g.23426.CDS.1275
   MetaNetX MNXR342

32. 3-oxoacid CoA-transferase (Succinyl-CoA: acetoacetate) (OCOAT1), EC 2.8.3.5
   Acetoacetate + Succinyl-CoA → Acetoacetyl-CoA + Succinate  (cytosol)

Genes: g.23426.CDS.2481, g.23426.CDS.130, g.23426.CDS.673, 1046625.3.1466.peg, 1046625.3.2193_7.peg, 1046625.3.2194_6.peg, 1046625.3.peg.2193, 1046625.3.peg.2194, g.23426.CDS.992, g.23426.CDS.575, g.23426.CDS.2834, g.23426.CDS.108, g.23426.CDS.892, g.23426.CDS.515, g.23426.CDS.1393, 1046625.3.2192.peg, 1046625.3.125.peg, g.23426.CDS.2964, g.23426.CDS.1521, g.23426.CDS.1260, g.23426.CDS.1632, 1046625.3.2162_18.peg, 1046625.3.1410.peg, 1046625.3.1406_15.peg, 1046625.3.1407_16.peg, g.23426.CDS.59, g.23426.CDS.1168, g.23426.CDS.2977, g.23426.CDS.493, g.23426.CDS.2946, g.23426.CDS.1275, g.23426.CDS.1239, g.23426.CDS.1473, g.23426.CDS.1271